ecModel (SysBioChalmers/EnzymeConstrained_humanModels): Metabolism of other amino acids
Organism: Homo sapiens
44 reactions and 18 genes.

reaction | equation | compartment | EC | gene rule | PMID
(arm) | ATP + H+ + selenate -> pmet_HMR_7128 | cytosol | - | PAPSS1 or PAPSS2 | -
(No1) | 6.3131e-05 prot_O43252 [extracellular] + pmet_HMR_7128 [cytosol] -> adenylylselenate [cytosol] + PPi [cytosol] | several | - | PAPSS1 | -
(arm) | adenylylselenate + ATP -> pmet_HMR_7129 | cytosol | - | PAPSS1 or PAPSS2 | -
(No1) | 6.3131e-05 prot_O43252 [extracellular] + pmet_HMR_7129 [cytosol] -> 3-phosphoadenylylselenate [cytosol] + ADP [cytosol] + H+ [cytosol] | several | - | PAPSS1 | -
HMR_7130 | 3-phosphoadenylylselenate + NADPH -> H+ + NADP+ + PAP + selenite | cytosol | - | - | -
(arm) | 4 H+ + 3 NADPH + selenite -> pmet_HMR_7131 | cytosol | - | TXNRD2 or TXNRD3 or TXNRD1 | -
(No1) | 2.5025e-05 prot_Q9NNW7 [extracellular] + pmet_HMR_7131 [cytosol] -> 3 H2O [cytosol] + 3 NADP+ [cytosol] + selenide [cytosol] | several | - | TXNRD2 | -
(No1) | alanine [cytosol] + H+ [cytosol] + pyridoxal-phosphate [cytosol] + selenide [cytosol] + 6.0386e-06 prot_Q96I15 [extracellular] -> pyridoxine-phosphate [cytosol] + selenocysteine [cytosol] | several | - | SCLY | -
(reversible) (No1) | pyridoxine-phosphate [cytosol] + selenocysteine [cytosol] + 6.0386e-06 prot_Q96I15 [extracellular] -> alanine [cytosol] + H+ [cytosol] + pyridoxal-phosphate [cytosol] + selenide [cytosol] | several | - | SCLY | -
(reversible) (arm) | 3 H2O + 3 NADP+ + selenide -> pmet_HMR_7131_REV | cytosol | - | TXNRD2 or TXNRD3 or TXNRD1 | -
(reversible) (No1) | 5.9647e-06 prot_Q9NNW7 [extracellular] + pmet_HMR_7131_REV [cytosol] -> 4 H+ [cytosol] + 3 NADPH [cytosol] + selenite [cytosol] | several | - | TXNRD2 | -
(reversible) (No2) | 5.9647e-06 prot_Q86VQ6 [extracellular] + pmet_HMR_7131_REV [cytosol] -> 4 H+ [cytosol] + 3 NADPH [cytosol] + selenite [cytosol] | several | - | TXNRD3 | -
(reversible) (No3) | 5.9647e-06 prot_Q16881 [extracellular] + pmet_HMR_7131_REV [cytosol] -> 4 H+ [cytosol] + 3 NADPH [cytosol] + selenite [cytosol] | several | - | TXNRD1 | -
(reversible) | SAM + selenocysteine -> H+ + SAH + se-methyl-L-selenocysteine | cytosol | 2.1.1.9 | - | -
HMR_7140 | H+ + SAH + se-methyl-L-selenocysteine -> SAM + selenocysteine | cytosol | 2.1.1.9 | - | -
(reversible) (No1) | 2-oxobutyrate [cytosol] + H+ [cytosol] + NH3 [cytosol] + selenocysteine [cytosol] + 3.7037e-05 prot_P32929 [extracellular] -> H2O [cytosol] + selenocystathionine [cytosol] | several | - | CTH | -
(No1) | H2O [cytosol] + selenocystathionine [cytosol] + 3.7037e-05 prot_P32929 [extracellular] -> 2-oxobutyrate [cytosol] + H+ [cytosol] + NH3 [cytosol] + selenocysteine [cytosol] | several | - | CTH | -
(reversible) (No1) | 2-oxobutyrate [cytosol] + H+ [cytosol] + methaneselenol [cytosol] + NH3 [cytosol] + 3.7037e-05 prot_P32929 [extracellular] -> H2O [cytosol] + selenomethionine [cytosol] | several | - | CTH | -
(No1) | H2O [cytosol] + selenomethionine [cytosol] + 3.7037e-05 prot_P32929 [extracellular] -> 2-oxobutyrate [cytosol] + H+ [cytosol] + methaneselenol [cytosol] + NH3 [cytosol] | several | - | CTH | -
(No1) | H+ [cytosol] + NADPH [cytosol] + O2 [cytosol] + selenomethionine [cytosol] + 1.177e-05 prot_P31512 [extracellular] -> H2O [cytosol] + NADP+ [cytosol] + selenomethionine-se-oxide [cytosol] | several | - | FMO4 | -
(arm) | ATP + H2O + selenomethionine -> pmet_HMR_7139 | cytosol | - | MAT2B or MAT2A | -
(No1) | 3.1458 prot_Q9NZL9 [extracellular] + pmet_HMR_7139 [cytosol] -> Pi [cytosol] + PPi [cytosol] + se-adenosylselenomethionine [cytosol] | several | - | MAT2B | -
(reversible) (arm) | Pi + PPi + se-adenosylselenomethionine -> pmet_HMR_7139_REV | cytosol | - | MAT2B or MAT2A | -
(reversible) (No1) | 4.1708e-07 prot_Q9NZL9 [extracellular] + pmet_HMR_7139_REV [cytosol] -> ATP [cytosol] + H2O [cytosol] + selenomethionine [cytosol] | several | - | MAT2B | -
(reversible) (No2) | 4.1708e-07 prot_P31153 [extracellular] + pmet_HMR_7139_REV [cytosol] -> ATP [cytosol] + H2O [cytosol] + selenomethionine [cytosol] | several | - | MAT2A | -
(No2) | 3.1458 prot_P31153 [extracellular] + pmet_HMR_7139 [cytosol] -> Pi [cytosol] + PPi [cytosol] + se-adenosylselenomethionine [cytosol] | several | - | MAT2A | -
(No1) | H2O [cytosol] + selenocystathionine [cytosol] + 7.1225e-06 prot_P35520 [extracellular] -> selenohomocysteine [cytosol] + serine [cytosol] | several | - | CBS | -
(reversible) (arm) | adenosine + selenohomocysteine -> pmet_HMR_7136_REV | cytosol | - | AHCY or AHCYL2 or AHCYL1 | -
(reversible) (No1) | 4.1671e-08 prot_P23526 [extracellular] + pmet_HMR_7136_REV [cytosol] -> H2O [cytosol] + se-adenosyl-L-selenohomocysteine [cytosol] | several | - | AHCY | -
(arm) | H2O + se-adenosyl-L-selenohomocysteine -> pmet_HMR_7136 | cytosol | - | AHCY or AHCYL2 or AHCYL1 | -
(No1) | 4.1671e-08 prot_P23526 [extracellular] + pmet_HMR_7136 [cytosol] -> adenosine [cytosol] + selenohomocysteine [cytosol] | several | - | AHCY | -
(No2) | 4.1671e-08 prot_Q96HN2 [extracellular] + pmet_HMR_7136 [cytosol] -> adenosine [cytosol] + selenohomocysteine [cytosol] | several | - | AHCYL2 | -
(No3) | 4.1671e-08 prot_O43865 [extracellular] + pmet_HMR_7136 [cytosol] -> adenosine [cytosol] + selenohomocysteine [cytosol] | several | - | AHCYL1 | -
(reversible) (No2) | 4.1671e-08 prot_Q96HN2 [extracellular] + pmet_HMR_7136_REV [cytosol] -> H2O [cytosol] + se-adenosyl-L-selenohomocysteine [cytosol] | several | - | AHCYL2 | -
(reversible) (No3) | 4.1671e-08 prot_O43865 [extracellular] + pmet_HMR_7136_REV [cytosol] -> H2O [cytosol] + se-adenosyl-L-selenohomocysteine [cytosol] | several | - | AHCYL1 | -
(No1) | H2O [cytosol] + se-methyl-L-selenocysteine [cytosol] + 6.0386e-06 prot_Q96I15 [extracellular] -> H+ [cytosol] + methaneselenol [cytosol] + NH3 [cytosol] + pyruvate [cytosol] | several | - | SCLY | -
(No2) | 2.5025e-05 prot_Q86VQ6 [extracellular] + pmet_HMR_7131 [cytosol] -> 3 H2O [cytosol] + 3 NADP+ [cytosol] + selenide [cytosol] | several | - | TXNRD3 | -
(No3) | 2.5025e-05 prot_Q16881 [extracellular] + pmet_HMR_7131 [cytosol] -> 3 H2O [cytosol] + 3 NADP+ [cytosol] + selenide [cytosol] | several | - | TXNRD1 | -
(No2) | 6.3131e-05 prot_O95340 [extracellular] + pmet_HMR_7129 [cytosol] -> 3-phosphoadenylylselenate [cytosol] + ADP [cytosol] + H+ [cytosol] | several | - | PAPSS2 | -
(No2) | 6.3131e-05 prot_O95340 [extracellular] + pmet_HMR_7128 [cytosol] -> adenylylselenate [cytosol] + PPi [cytosol] | several | - | PAPSS2 | -
(arm) | DNA + se-adenosylselenomethionine -> pmet_HMR_8640 | nucleus | - | (DNMT3B and DNMT1) or TRDMT1 or DNMT3A | -
(No1) | 0.021368 prot_P26358 [extracellular] + 0.021368 prot_Q9UBC3 [extracellular] + pmet_HMR_8640 [nucleus] -> DNA-5-methylcytosine [nucleus] + H+ [nucleus] + se-adenosyl-L-selenohomocysteine [nucleus] | several | - | DNMT3B and DNMT1 | -
(No2) | 0.021368 prot_O14717 [extracellular] + pmet_HMR_8640 [nucleus] -> DNA-5-methylcytosine [nucleus] + H+ [nucleus] + se-adenosyl-L-selenohomocysteine [nucleus] | several | - | TRDMT1 | -
(No3) | 0.021368 prot_Q9Y6K1 [extracellular] + pmet_HMR_8640 [nucleus] -> DNA-5-methylcytosine [nucleus] + H+ [nucleus] + se-adenosyl-L-selenohomocysteine [nucleus] | several | - | DNMT3A | -